One subsystem of Path2Models BMID000000141168, a genome-scale metabolic model of Acidithiobacillus caldus (strain SM-1): 1 reaction and 1 gene.
The model assigns no subsystems; reactions are grouped by the KEGG pathway of their KEGG reaction, so a group may be only a fragment of its pathway. Arrows are two-way because the pipeline did not curate directions.

reaction | equation | compartment | EC | gene rule | PMID
Penicillin amidohydrolase | H2O + penicillin <-> 6-aminopenicillanic acid zwitterion + fatty acid anion | intracellular | 3.5.1.11 | ATC_RS04285 | -

Subsystem: Penicillin and cephalosporin biosynthesis